Biosynthesis of cofactors - Microplitis demolitor
KEGG pathway mdl01240
Organism: Microplitis demolitor (Eukaryotes > Animals > Insects > Hymenoptera)
Projected from a reference pathway through KEGG orthologs, so not all of it need apply to this organism.
Class: Pathway map

[Heme biosynthesis, animals and fungi, glycine => heme (module M00868, complete in this genome)]
1. Glycine => 5-Aminolevulinate. Succinyl-CoA + Glycine <=> 5-Aminolevulinate + CoA + CO2 (R00830, EC 2.3.1.37). Catalysed by 5-aminolevulinate synthase: Alas (103580657).
2. 5-Aminolevulinate => Porphobilinogen. 2 5-Aminolevulinate <=> Porphobilinogen + 2 H2O (R00036, EC 4.2.1.24). Catalysed by porphobilinogen synthase: Pbgs (103580513).
3. Porphobilinogen => Hydroxymethylbilane. 4 Porphobilinogen + H2O <=> Hydroxymethylbilane + 4 Ammonia (R00084, EC 2.5.1.61). Catalysed by hydroxymethylbilane synthase: l(3)02640 (103569496).
4. Hydroxymethylbilane => Uroporphyrinogen III. Hydroxymethylbilane <=> Uroporphyrinogen III + H2O (R03165, EC 4.2.1.75). Catalysed by uroporphyrinogen-III synthase: Uros1 (103568423).
5. Uroporphyrinogen III => Coproporphyrinogen III. Uroporphyrinogen III <=> Coproporphyrinogen III + 4 CO2 (R03197, EC 4.1.1.37). Catalysed by uroporphyrinogen decarboxylase: Urod (103573356).
6. Coproporphyrinogen III => Protoporphyrinogen IX. Coproporphyrinogen III + Oxygen <=> Protoporphyrinogen IX + 2 CO2 + 2 H2O (R03220, EC 1.3.3.3). Catalysed by coproporphyrinogen III oxidase: Coprox (103569930).
7. Protoporphyrinogen IX => Protoporphyrin. Protoporphyrinogen IX + 3 Oxygen <=> Protoporphyrin + 3 Hydrogen peroxide (R03222, EC 1.3.3.4). Catalysed by protoporphyrinogen/coproporphyrinogen III oxidase: Ppox (103570768).
8. Protoporphyrin => Heme. Protoporphyrin + Fe2+ <=> Heme + 2 H+ (R00310, EC 4.98.1.1). Catalysed by protoporphyrin/coproporphyrin ferrochelatase: 103572719, FeCH (103577099).

[Ubiquinone biosynthesis, eukaryotes, 4-hydroxybenzoate + polyprenyl-PP => ubiquinone (module M00128, complete in this genome)]
1. 4-Hydroxybenzoate + all-trans-Polyprenyl diphosphate => 4-Hydroxy-3-polyprenylbenzoate. all-trans-Polyprenyl diphosphate + 4-Hydroxybenzoate <=> 4-Hydroxy-3-polyprenylbenzoate + Diphosphate (R05000, EC 2.5.1.39). Catalysed by 4-hydroxybenzoate polyprenyltransferase: Coq2 (103571778).
2. 4-Hydroxy-3-polyprenylbenzoate => 3,4-Dihydroxy-5-polyprenylbenzoate. 4-Hydroxy-3-polyprenylbenzoate + 2 Reduced [2Fe-2S] ferredoxin + Oxygen + 2 H+ <=> 3,4-Dihydroxy-5-polyprenylbenzoate + 2 Oxidized [2Fe-2S] ferredoxin + H2O (R08770, EC 1.14.15.45). Catalysed by 4-hydroxy-3-polyprenylbenzoate 5-hydroxylase / 2-methoxy-6-polyprenylphenol 4-hydroxylase: Coq6 (103575537).
3. 3,4-Dihydroxy-5-polyprenylbenzoate => 3-Methoxy-4-hydroxy-5-polyprenylbenzoate. 3,4-Dihydroxy-5-polyprenylbenzoate + S-Adenosyl-L-methionine <=> 3-Methoxy-4-hydroxy-5-polyprenylbenzoate + S-Adenosyl-L-homocysteine (R08771, EC 2.1.1.114). Catalysed by polyprenyldihydroxybenzoate methyltransferase / 3-demethylubiquinol 3-O-methyltransferase: Coq3 (103570243).
4. 3-Methoxy-4-hydroxy-5-polyprenylbenzoate => 2-Polyprenyl-6-methoxyphenol. 3-Methoxy-4-hydroxy-5-polyprenylbenzoate <=> 2-Polyprenyl-6-methoxyphenol + CO2 (R08772, EC 4.1.1.130). Catalysed by 4-hydroxy-3-methoxy-5-polyprenylbenzoate decarboxylase: 103573404.
5. 2-Polyprenyl-6-methoxyphenol => 2-Methoxy-6-all-trans-polyprenyl-1,4-benzoquinol. 2-Polyprenyl-6-methoxyphenol + 2 Reduced [2Fe-2S] ferredoxin + Oxygen + 2 H+ <=> 2-Methoxy-6-all-trans-polyprenyl-1,4-benzoquinol + 2 Oxidized [2Fe-2S] ferredoxin + H2O (R13426, EC 1.14.15.46). Catalysed by 4-hydroxy-3-polyprenylbenzoate 5-hydroxylase / 2-methoxy-6-polyprenylphenol 4-hydroxylase: Coq6.
6. 2-Methoxy-6-all-trans-polyprenyl-1,4-benzoquinol => 5-Methoxy-2-methyl-3-(all-trans-polyprenyl)benzene-1,4-diol. S-Adenosyl-L-methionine + 2-Methoxy-6-all-trans-polyprenyl-1,4-benzoquinol <=> S-Adenosyl-L-homocysteine + 5-Methoxy-2-methyl-3-(all-trans-polyprenyl)benzene-1,4-diol (R09737, EC 2.1.1.201). Catalysed by 2-methoxy-6-polyprenyl-1,4-benzoquinol methylase: Coq5 (103571814).
7. 5-Methoxy-2-methyl-3-(all-trans-polyprenyl)benzene-1,4-diol => 2-Polyprenyl-3-methyl-6-methoxy-1,4-benzoquinone. Reaction R13456. No gene is listed for this step.
8. 2-Polyprenyl-3-methyl-6-methoxy-1,4-benzoquinone => 2-Polyprenyl-3-methyl-5-hydroxy-6-methoxy-1,4-benzoquinone. 2-Polyprenyl-3-methyl-6-methoxy-1,4-benzoquinone + NADH + Oxygen <=> 2-Polyprenyl-3-methyl-5-hydroxy-6-methoxy-1,4-benzoquinone + NAD+ + H2O (R13408, EC 1.14.13.253). Catalysed by 3-demethoxyubiquinone 3-hydroxylase (NADH): Coq7 (103573145).
9. 2-Polyprenyl-3-methyl-5-hydroxy-6-methoxy-1,4-benzoquinone => Ubiquinone. 2-Polyprenyl-3-methyl-5-hydroxy-6-methoxy-1,4-benzoquinone + S-Adenosyl-L-methionine <=> Ubiquinone + S-Adenosyl-L-homocysteine (R08781, EC 2.1.1.64). Catalysed by polyprenyldihydroxybenzoate methyltransferase / 3-demethylubiquinol 3-O-methyltransferase: Coq3.

[Adenine ribonucleotide biosynthesis, IMP => ADP,ATP (module M00049, complete in this genome)]
1. IMP => N6-(1,2-Dicarboxyethyl)-AMP. GTP + IMP + L-Aspartate <=> GDP + Orthophosphate + N6-(1,2-Dicarboxyethyl)-AMP (R01135, EC 6.3.4.4). Catalysed by adenylosuccinate synthase: Adss (103579016).
2. N6-(1,2-Dicarboxyethyl)-AMP => AMP. N6-(1,2-Dicarboxyethyl)-AMP <=> Fumarate + AMP (R01083, EC 4.3.2.2). Catalysed by adenylosuccinate lyase: Adsl (103571405).
3. AMP => ADP. ATP + AMP <=> 2 ADP (R00127, EC 2.7.4.3). Catalysed by adenylate kinase: Ak2 (103569350), 103569570, Ak1 (103576116); adenylate kinase: Ak6 (103580738). Alternatively: Nucleoside triphosphate + AMP <=> NDP + ADP (R00333, EC 2.7.4.10). Catalysed by nucleoside-triphosphate--adenylate kinase: Ak3 (103577439).
4. ADP => ATP. ATP + NDP <=> ADP + Nucleoside triphosphate (R00331, EC 2.7.4.6). Catalysed by nucleoside-diphosphate kinase: nmdyn-D7 (103569259), nmdyn-D6 (103570922), awd (103572799).

[Pyrimidine ribonucleotide biosynthesis, UMP => UDP/UTP,CDP/CTP (module M00052, complete in this genome)]
1. UMP <=> UDP. ATP + UMP <=> ADP + UDP (R00158, EC 2.7.4.14). Catalysed by UMP-CMP kinase: Dak1 (103571784).
2. UDP <=> UTP. ATP + UDP <=> ADP + UTP (R00156, EC 2.7.4.6). Catalysed by nucleoside-diphosphate kinase: nmdyn-D7, nmdyn-D6, awd.
3. UTP => CTP. ATP + UTP + Ammonia <=> ADP + Orthophosphate + CTP (R00571, EC 6.3.4.2). Catalysed by CTP synthase: Ctps (103580815). Alternatively: ATP + UTP + L-Glutamine + H2O <=> ADP + Orthophosphate + CTP + L-Glutamate (R00573, EC 6.3.4.2). Catalysed by CTP synthase: Ctps.
4. CTP <=> CDP. ATP + CDP <=> ADP + CTP (R00570, EC 2.7.4.6). Catalysed by nucleoside-diphosphate kinase: nmdyn-D7, nmdyn-D6, awd.

[C1-unit interconversion, eukaryotes (module M00141, complete in this genome)]
1. Tetrahydrofolate => 5,10-Methylenetetrahydrofolate. 5,10-Methylenetetrahydrofolate + Glycine + H2O <=> Tetrahydrofolate + L-Serine (R00945, EC 2.1.2.1). Catalysed by glycine hydroxymethyltransferase: Shmt (103576237).
2. 5,10-Methylenetetrahydrofolate <=> 5,10-Methenyltetrahydrofolate. 5,10-Methylenetetrahydrofolate + NADP+ <=> 5,10-Methenyltetrahydrofolate + NADPH (R01220, EC 1.5.1.5). Catalysed by methylenetetrahydrofolate dehydrogenase (NADP+) / methenyltetrahydrofolate cyclohydrolase / formyltetrahydrofolate synthetase: pug (103575930). Alternatively: 5,10-Methylenetetrahydrofolate + NAD+ <=> 5,10-Methenyltetrahydrofolate + NADH (R01218, EC 1.5.1.15). Catalysed by methylenetetrahydrofolate dehydrogenase(NAD+) / 5,10-methenyltetrahydrofolate cyclohydrolase: Nmdmc (103573472).
3. 5,10-Methenyltetrahydrofolate <=> 10-Formyltetrahydrofolate. 5,10-Methenyltetrahydrofolate + H2O <=> 10-Formyltetrahydrofolate + H+ (R01655, EC 3.5.4.9). Catalysed by methylenetetrahydrofolate dehydrogenase (NADP+) / methenyltetrahydrofolate cyclohydrolase / formyltetrahydrofolate synthetase: pug; methylenetetrahydrofolate dehydrogenase(NAD+) / 5,10-methenyltetrahydrofolate cyclohydrolase: Nmdmc.
4. 10-Formyltetrahydrofolate => Tetrahydrofolate. Tetrahydrofolate + Formate + ATP <=> ADP + Orthophosphate + 10-Formyltetrahydrofolate (R00943, EC 6.3.4.3). Catalysed by methylenetetrahydrofolate dehydrogenase (NADP+) / methenyltetrahydrofolate cyclohydrolase / formyltetrahydrofolate synthetase: pug.

[Coenzyme A biosynthesis, pantothenate => CoA (module M00120, complete in this genome)]
1. Pantothenate => D-4'-Phosphopantothenate. ATP + Pantothenate <=> ADP + D-4'-Phosphopantothenate (R03018, EC 2.7.1.33). Catalysed by type II pantothenate kinase: fbl (103570950).
2. D-4'-Phosphopantothenate => (R)-4'-Phosphopantothenoyl-L-cysteine. ATP + D-4'-Phosphopantothenate + L-Cysteine <=> AMP + Diphosphate + (R)-4'-Phosphopantothenoyl-L-cysteine (R04230, EC 6.3.2.51). Catalysed by phosphopantothenate---cysteine ligase (ATP): Ppcs (103578853).
3. (R)-4'-Phosphopantothenoyl-L-cysteine => Pantetheine 4'-phosphate. (R)-4'-Phosphopantothenoyl-L-cysteine <=> Pantetheine 4'-phosphate + CO2 (R03269, EC 4.1.1.36). Catalysed by phosphopantothenoylcysteine decarboxylase: Ppcdc (103579602).
4. Pantetheine 4'-phosphate => Dephospho-CoA. ATP + Pantetheine 4'-phosphate <=> Diphosphate + Dephospho-CoA (R03035, EC 2.7.7.3). Catalysed by phosphopantetheine adenylyltransferase / dephospho-CoA kinase: Ppat-Dpck (103570858).
5. Dephospho-CoA => CoA. ATP + Dephospho-CoA <=> ADP + CoA (R00130, EC 2.7.1.24). Catalysed by phosphopantetheine adenylyltransferase / dephospho-CoA kinase: Ppat-Dpck.

[Molybdenum cofactor biosynthesis, GTP => molybdenum cofactor (module M00880, complete in this genome)]
1. GTP => (8S)-3',8-Cyclo-7,8-dihydroguanosine 5'-triphosphate. GTP + S-Adenosyl-L-methionine + Reduced acceptor <=> (8S)-3',8-Cyclo-7,8-dihydroguanosine 5'-triphosphate + 5'-Deoxyadenosine + L-Methionine + Acceptor (R09394, EC 4.1.99.22). Catalysed by GTP 3',8-cyclase / cyclic pyranopterin monophosphate synthase: Mocs1 (103574117).
2. (8S)-3',8-Cyclo-7,8-dihydroguanosine 5'-triphosphate => Precursor Z. (8S)-3',8-Cyclo-7,8-dihydroguanosine 5'-triphosphate + H2O <=> Precursor Z + Diphosphate (R11372, EC 4.6.1.17). Catalysed by GTP 3',8-cyclase / cyclic pyranopterin monophosphate synthase: Mocs1.
3. Precursor Z => Molybdopterin. Precursor Z + 2 Thiocarboxy-[sulfur-carrier protein] <=> Molybdopterin + 2 Sulfur-carrier protein (R09395, EC 2.8.1.12). Catalysed by molybdopterin synthase catalytic subunit: 103576706.
4. Molybdopterin => Adenylated molybdopterin. ATP + Molybdopterin <=> Diphosphate + Adenylated molybdopterin (R09726, EC 2.7.7.75). Catalysed by gephyrin: cin (106693387).
5. Adenylated molybdopterin => Molybdoenzyme molybdenum cofactor. Adenylated molybdopterin + Molybdate <=> Molybdoenzyme molybdenum cofactor + AMP + H2O (R09735, EC 2.10.1.1). Catalysed by gephyrin: cin.

[Lipoic acid biosynthesis, animals and bacteria, octanoyl-ACP => dihydrolipoyl-H => dihydrolipoyl-E2 (module M00883, complete in this genome)]
1. Octanoyl-[acp] => [Glycine cleavage system H]-N6-octanoyl-L-lysine. Octanoyl-[acp] + Glycine cleavage system H <=> [Glycine cleavage system H]-N6-octanoyl-L-lysine + Acyl-carrier protein (R12428, EC 2.3.1.181). Catalysed by lipoyl(octanoyl) transferase 2: Lipt2 (103570807).
2. [Glycine cleavage system H]-N6-octanoyl-L-lysine => Dihydrolipoylprotein. [Glycine cleavage system H]-N6-octanoyl-L-lysine + [Fe-S] cluster scaffold protein carrying a [4Fe-4S]2+ cluster + 2 S-Adenosyl-L-methionine + 2 Reduced [2Fe-2S] ferredoxin + 8 H+ <=> Dihydrolipoylprotein + [Fe-S] cluster scaffold protein + 2 Hydrogen sulfide + 4 Fe2+ + 2 L-Methionine + 2 5'-Deoxyadenosine + 2 Oxidized [2Fe-2S] ferredoxin (R12424, EC 2.8.1.8). Catalysed by lipoyl synthase: Las (103570604).
3. Dihydrolipoylprotein => Enzyme N6-(dihydrolipoyl)lysine. Dihydrolipoylprotein + Lipoyl-carrier protein E2 <=> Glycine cleavage system H + Enzyme N6-(dihydrolipoyl)lysine (R12432, EC 2.3.1.204). Catalysed by lipoyltransferase 1: Lipt1 (103577814).

[Glutathione biosynthesis, glutamate => glutathione (module M00118, complete in this genome)]
1. L-Glutamate => gamma-L-Glutamyl-L-cysteine. ATP + L-Glutamate + L-Cysteine <=> ADP + Orthophosphate + gamma-L-Glutamyl-L-cysteine (R00894, EC 6.3.2.2). Catalysed by glutamate---cysteine ligase catalytic subunit: 103569223, 103569224, 103569225, 106693548; glutamate---cysteine ligase regulatory subunit: Gclm (103569932).
2. gamma-L-Glutamyl-L-cysteine => Glutathione. ATP + gamma-L-Glutamyl-L-cysteine + Glycine <=> ADP + Orthophosphate + Glutathione (R00497, EC 6.3.2.3). Catalysed by glutathione synthase: 103570471, 103574989.

[Ascorbate biosynthesis, animals, glucose-1P => ascorbate (module M00129, partly present)]
1. D-Glucose 1-phosphate => UDP-glucose. UTP + D-Glucose 1-phosphate <=> Diphosphate + UDP-glucose (R00289, EC 2.7.7.9). Catalysed by UTP--glucose-1-phosphate uridylyltransferase: UGP (103578923).
2. UDP-glucose => UDP-glucuronate. UDP-glucose + H2O + 2 NAD+ <=> UDP-glucuronate + 2 NADH + 2 H+ (R00286, EC 1.1.1.22). Catalysed by UDPglucose 6-dehydrogenase: sgl (103576825), 106694244.
3. UDP-glucuronate => beta-D-Glucuronoside. UDP-glucuronate + ROH <=> UDP + beta-D-Glucuronoside (R01383, EC 2.4.1.17). Catalysed by glucuronosyltransferase: 103569853, 103570435, 103572035, 103574187, 103575605, 103579667.
4. beta-D-Glucuronoside => D-Glucuronate. H2O + beta-D-Glucuronoside <=> D-Glucuronate + Alcohol (R01478, EC 3.2.1.31). Catalysed by beta-glucuronidase: 103570891.
5. D-Glucuronate => L-Gulonate. L-Gulonate + NADP+ <=> D-Glucuronate + NADPH + H+ (R01481, EC 1.1.1.2). Catalysed by alcohol dehydrogenase (NADP+): 103576823, 103579013.
6. L-Gulonate => L-Gulono-1,4-lactone. L-Gulono-1,4-lactone + H2O <=> L-Gulonate (R02933, EC 3.1.1.17). Catalysed by gluconolactonase: 103571184, 103571188, 103571189, 103571299.
7. L-Gulono-1,4-lactone => Ascorbate. Reaction R03184 then R00647 or R10053. No gene is listed for this step.

[De novo pyrimidine biosynthesis, glutamine (+ PRPP) => UMP (module M00051, partly present)]
1. L-Glutamine => Carbamoyl phosphate. 2 ATP + L-Glutamine + HCO3- + H2O <=> 2 ADP + Orthophosphate + L-Glutamate + Carbamoyl phosphate (R00575, EC 6.3.5.5). Catalysed by carbamoyl-phosphate synthase / aspartate carbamoyltransferase / dihydroorotase: rudimentary (103569765).
2. Carbamoyl phosphate => N-Carbamoyl-L-aspartate. Carbamoyl phosphate + L-Aspartate <=> Orthophosphate + N-Carbamoyl-L-aspartate (R01397, EC 2.1.3.2). Catalysed by carbamoyl-phosphate synthase / aspartate carbamoyltransferase / dihydroorotase: rudimentary.
3. N-Carbamoyl-L-aspartate => (S)-Dihydroorotate. (S)-Dihydroorotate + H2O <=> N-Carbamoyl-L-aspartate (R01993, EC 3.5.2.3). Catalysed by carbamoyl-phosphate synthase / aspartate carbamoyltransferase / dihydroorotase: rudimentary.
4. (S)-Dihydroorotate => Orotate. (S)-Dihydroorotate + Quinone <=> Orotate + Hydroquinone (R01868, EC 1.3.5.2). Catalysed by dihydroorotate dehydrogenase: Dhod (103569799).
5. Orotate + 5-Phospho-alpha-D-ribose 1-diphosphate => Orotidine 5'-phosphate. Orotidine 5'-phosphate + Diphosphate <=> Orotate + 5-Phospho-alpha-D-ribose 1-diphosphate (R01870, EC 2.4.2.10). Catalysed by uridine monophosphate synthetase: r-l (103568863).
6. Orotidine 5'-phosphate => UMP. Orotidine 5'-phosphate <=> UMP + CO2 (R00965, EC 4.1.1.23). Catalysed by uridine monophosphate synthetase: r-l.

[Heme biosynthesis, bacteria, glutamyl-tRNA => coproporphyrin III => heme (module M00926, partly present)]
1. L-Glutamyl-tRNA(Glu) => (S)-4-Amino-5-oxopentanoate. Reaction R04109. No gene is listed for this step.
2. (S)-4-Amino-5-oxopentanoate => 5-Aminolevulinate. Reaction R02272. No gene is listed for this step.
3. 5-Aminolevulinate => Porphobilinogen. Reaction R00036 (Pbgs), as in step 2 of module M00868.
4. Porphobilinogen => Hydroxymethylbilane. Reaction R00084 (l(3)02640), as in step 3 of module M00868.
5. Hydroxymethylbilane => Uroporphyrinogen III. Reaction R03165 (Uros1), as in step 4 of module M00868.
6. Uroporphyrinogen III => Coproporphyrinogen III. Reaction R03197 (Urod), as in step 5 of module M00868.
7. Coproporphyrinogen III => Coproporphyrin III. Coproporphyrinogen III + 3 Oxygen <=> Coproporphyrin III + 3 Hydrogen peroxide (R04178, EC 1.3.3.15). Catalysed by protoporphyrinogen/coproporphyrinogen III oxidase: Ppox.
8. Coproporphyrin III => Fe-coproporphyrin III. Fe-coproporphyrin III + 2 H+ <=> Coproporphyrin III + Fe2+ (R11329, EC 4.99.1.9). Catalysed by protoporphyrin/coproporphyrin ferrochelatase: 103572719, FeCH.
9. Fe-coproporphyrin III => Heme. Reaction R11522. No gene is listed for this step.

[Lipoic acid biosynthesis, plants and bacteria, octanoyl-ACP => dihydrolipoyl-E2/H (module M00881, partly present)]
1. Octanoyl-[acp] => [Lipoyl-carrier protein E2]-N6-octanoyl-L-lysine. Octanoyl-[acp] + Lipoyl-carrier protein E2 <=> [Lipoyl-carrier protein E2]-N6-octanoyl-L-lysine + Acyl-carrier protein (R12427, EC 2.3.1.181). Catalysed by lipoyltransferase 1: Lipt1.
2. [Lipoyl-carrier protein E2]-N6-octanoyl-L-lysine => Enzyme N6-(dihydrolipoyl)lysine. [Lipoyl-carrier protein E2]-N6-octanoyl-L-lysine + [Fe-S] cluster scaffold protein carrying a [4Fe-4S]2+ cluster + 2 S-Adenosyl-L-methionine + 2 Reduced [2Fe-2S] ferredoxin + 8 H+ <=> Enzyme N6-(dihydrolipoyl)lysine + [Fe-S] cluster scaffold protein + 2 Hydrogen sulfide + 4 Fe2+ + 2 L-Methionine + 2 5'-Deoxyadenosine + 2 Oxidized [2Fe-2S] ferredoxin (R12423, EC 2.8.1.8). Catalysed by lipoyl synthase: Las.
3. From the substrate of step 1: Octanoyl-[acp] => [Glycine cleavage system H]-N6-octanoyl-L-lysine. Reaction R12428 (Lipt2), as in step 1 of module M00883.
4. [Glycine cleavage system H]-N6-octanoyl-L-lysine => Dihydrolipoylprotein. Reaction R12424 (Las), as in step 2 of module M00883.

[Further reactions]
  L-Glutamate => L-Glutamyl-tRNA(Glu). tRNA(Glu) + L-Glutamate + ATP <=> L-Glutamyl-tRNA(Glu) + Diphosphate + AMP (R05578, EC 6.1.1.17). Catalysed by glutamyl-tRNA synthetase: GluRS-m (103578811); bifunctional glutamyl/prolyl-tRNA synthetase: GluProRS (103571792).
  Malonyl-[acp] methyl ester => 3-Ketoglutaryl-[acp] methyl ester. Malonyl-[acp] methyl ester + Malonyl-[acyl-carrier protein] <=> 3-Ketoglutaryl-[acp] methyl ester + CO2 + Acyl-carrier protein (R10115, EC 2.3.1.179). Catalysed by 3-oxoacyl-[acyl-carrier-protein] synthase II: 103577738.
  Glutaryl-[acp] methyl ester => 3-Ketopimeloyl-[acp] methyl ester. Glutaryl-[acp] methyl ester + Malonyl-[acyl-carrier protein] <=> 3-Ketopimeloyl-[acp] methyl ester + CO2 + Acyl-carrier protein (R10119, EC 2.3.1.179). Catalysed by 3-oxoacyl-[acyl-carrier-protein] synthase II: 103577738.
  Riboflavin => FMN. ATP + Riboflavin <=> ADP + FMN (R00549, EC 2.7.1.26). Catalysed by riboflavin kinase: Rfk (103577172).
  FMN => FAD. ATP + FMN <=> Diphosphate + FAD (R00161, EC 2.7.7.2). Catalysed by FAD synthetase: 103576074, 103578846.
  5-Methoxy-2-methyl-3-(all-trans-polyprenyl)benzene-1,4-diol => 3-Demethylubiquinol. 5-Methoxy-2-methyl-3-(all-trans-polyprenyl)benzene-1,4-diol + Reduced acceptor + Oxygen <=> 3-Demethylubiquinol + Acceptor + H2O (R12067, EC 1.14.99.60). Catalysed by 3-demethoxyubiquinol 3-hydroxylase: Coq7.
  Cob(II)yrinate a,c diamide => Adenosyl cobyrinate a,c diamide. 2 ATP + 2 Cob(II)yrinate a,c diamide + [Reduced NADPH---hemoprotein reductase] <=> 2 Triphosphate + 2 Adenosyl cobyrinate a,c diamide + [Oxidized NADPH---hemoprotein reductase] (R12184, EC 2.5.1.17). Catalysed by cob(I)alamin adenosyltransferase: 103568460.
  L-Tryptophan => L-Formylkynurenine. L-Tryptophan + Oxygen <=> L-Formylkynurenine (R00678, EC 1.13.11.11). Catalysed by tryptophan 2,3-dioxygenase: vermilion (103571175).
  L-Formylkynurenine => L-Kynurenine. L-Formylkynurenine + H2O <=> Formate + L-Kynurenine (R01959, EC 3.5.1.9). Catalysed by arylformamidase: KFase (103570919).
  L-Kynurenine => 3-Hydroxy-L-kynurenine. L-Kynurenine + Oxygen + NADPH + H+ <=> 3-Hydroxy-L-kynurenine + NADP+ + H2O (R01960, EC 1.14.13.9). Catalysed by kynurenine 3-monooxygenase: cn (103572923).
  Deamino-NAD+ => NAD+. ATP + Deamino-NAD+ + L-Glutamine + H2O <=> AMP + Diphosphate + NAD+ + L-Glutamate (R00257, EC 6.3.5.1). Catalysed by NAD+ synthase (glutamine-hydrolysing): Nadsyn (103575355).
  D-Fructose 6-phosphate => D-Mannose 6-phosphate. D-Mannose 6-phosphate <=> D-Fructose 6-phosphate (R00772, EC 5.3.1.8). Catalysed by mannose-6-phosphate isomerase: Mpi (103577175).
  D-Mannose 6-phosphate <=> D-Mannose 1-phosphate (R01818, EC 5.4.2.8). Catalysed by phosphomannomutase: Pmm2 (103574071).
  D-Mannose 1-phosphate => GDP-mannose. GTP + D-Mannose 1-phosphate <=> Diphosphate + GDP-mannose (R00885, EC 2.7.7.13). Catalysed by mannose-1-phosphate guanylyltransferase: Gmppb (103573943), Gmppa (103579812).
  Dihydropteroate => Dihydrofolate. ATP + Dihydropteroate + L-Glutamate <=> ADP + Orthophosphate + Dihydrofolate (R02237, EC 6.3.2.17). Catalysed by folylpolyglutamate synthase: Fpgs1 (103577819).
  Dihydrofolate <=> Tetrahydrofolate. Tetrahydrofolate + NAD+ <=> Dihydrofolate + NADH + H+ (R00936, EC 1.5.1.3). Catalysed by dihydrofolate reductase: Dhfr (103574305).
  Dihydrofolate <=> Tetrahydrofolate. Tetrahydrofolate + NADP+ <=> Dihydrofolate + NADPH + H+ (R00939, EC 1.5.1.3). Catalysed by dihydrofolate reductase: Dhfr.
  2-Oxo-3-hydroxy-4-phosphobutanoate <=> O-Phospho-4-hydroxy-L-threonine. O-Phospho-4-hydroxy-L-threonine + 2-Oxoglutarate <=> 2-Oxo-3-hydroxy-4-phosphobutanoate + L-Glutamate (R05085, EC 2.6.1.52). Catalysed by phosphoserine aminotransferase: 103576642.
  Pyridoxine phosphate => Pyridoxal phosphate. Pyridoxine phosphate + Oxygen <=> Hydrogen peroxide + Pyridoxal phosphate (R00278, EC 1.4.3.5). Catalysed by pyridoxamine 5'-phosphate oxidase: 103569768, 103579068.
  Thiamin monophosphate => Thiamine. Thiamin monophosphate + H2O <=> Thiamine + Orthophosphate (R02135, EC 3.1.3.1). Catalysed by alkaline phosphatase: 103568959, 103572200, 103572699, 106693192.
  Thiamine => Thiamin diphosphate. ATP + Thiamine <=> AMP + Thiamin diphosphate (R00619, EC 2.7.6.2). Catalysed by thiamine pyrophosphokinase: 103569096.
  L-Valine <=> 3-Methyl-2-oxobutanoic acid. L-Valine + 2-Oxoglutarate <=> 3-Methyl-2-oxobutanoic acid + L-Glutamate (R01214, EC 2.6.1.42). Catalysed by branched-chain amino acid aminotransferase: Bcat (103571822).
  3-Aminopropanal => beta-Alanine. 3-Aminopropanal + NAD+ + H2O <=> beta-Alanine + NADH + H+ (R00904, EC 1.2.1.3). Catalysed by aldehyde dehydrogenase (NAD+): 103569352, 103577129, 103577131, 103577132, Aldh (103577844).
  7,8-Dihydroneopterin 3'-triphosphate => 7,8-Dihydroneopterin. 7,8-Dihydroneopterin 3'-triphosphate + 3 H2O <=> 7,8-Dihydroneopterin + 3 Orthophosphate (R04620, EC 3.1.3.1). Catalysed by alkaline phosphatase: 103568959, 103572200, 103572699, 106693192.
  Phylloquinol => Vitamin K1 epoxide. Gla protein + Vitamin K1 epoxide + H2O <=> Gla protein precursor + Phylloquinol + CO2 + Oxygen (R05144, EC 4.1.1.90). Catalysed by vitamin K-dependent gamma-carboxylase: GC (103571031).
  Vitamin K1 epoxide => Phylloquinone. Phylloquinone + Oxidized dithiothreitol + H2O <=> Vitamin K1 epoxide + Dithiothreitol (R03511, EC 1.17.4.4). Catalysed by vitamin-K-epoxide reductase (warfarin-sensitive): Vkor (103578951).
  Heme => Heme O. Heme + H2O + trans,trans-Farnesyl diphosphate <=> Heme O + Diphosphate (R07411, EC 2.5.1.141). Catalysed by heme o synthase: Cox10 (103572095).
  Heme O => Heme A. Heme O + H2O + 2 Acceptor <=> Heme A + 2 Reduced acceptor (R07412, EC 1.17.99.9). Catalysed by heme a synthase: 103570265.
  GTP => 7,8-Dihydroneopterin 3'-triphosphate. GTP + H2O <=> 7,8-Dihydroneopterin 3'-triphosphate + Formate (R00424, EC 3.5.4.16). Catalysed by GTP cyclohydrolase IA: Pu (106693479).
  7,8-Dihydroneopterin 3'-triphosphate => 6-Pyruvoyltetrahydropterin. 7,8-Dihydroneopterin 3'-triphosphate <=> 6-Pyruvoyltetrahydropterin + Triphosphate (R04286, EC 4.2.3.12). Catalysed by 6-pyruvoyltetrahydropterin/6-carboxytetrahydropterin synthase: purple (103579182).
  6-Pyruvoyltetrahydropterin => Tetrahydrobiopterin. Tetrahydrobiopterin + 2 NADP+ <=> 6-Pyruvoyltetrahydropterin + 2 NADPH + 2 H+ (R08208, EC 1.1.1.153). Catalysed by sepiapterin reductase: Sptr (103576462).
  Menaquinol => 2,3-Epoxymenaquinone. 2,3-Epoxymenaquinone + Gla protein + H2O <=> Menaquinol + Gla protein precursor + CO2 + Oxygen (R09991, EC 4.1.1.90). Catalysed by vitamin K-dependent gamma-carboxylase: GC.
  2,3-Epoxymenaquinone => Menaquinone. 2,3-Epoxymenaquinone + Dithiothreitol <=> Menaquinone + Oxidized dithiothreitol + H2O (R09992, EC 1.17.4.4). Catalysed by vitamin-K-epoxide reductase (warfarin-sensitive): Vkor.
  NAD+ => NADP+. ATP + NAD+ <=> ADP + NADP+ (R00104, EC 2.7.1.23). Catalysed by NAD+ kinase: Nadk2 (103569866), 103573463.
  Dihydrofolate <=> Folate. Dihydrofolate + NAD+ <=> Folate + NADH + H+ (R02235, EC 1.5.1.3). Catalysed by dihydrofolate reductase: Dhfr.
  Folate => Tetrahydrofolate. Tetrahydrofolate + 2 NAD+ <=> Folate + 2 NADH + 2 H+ (R00937, EC 1.5.1.3). Catalysed by dihydrofolate reductase: Dhfr.
  Tetrahydrofolate <=> THF-L-glutamate. ATP + Tetrahydrofolate + L-Glutamate <=> ADP + Orthophosphate + THF-L-glutamate (R00942, EC 6.3.2.17). Catalysed by folylpolyglutamate synthase: Fpgs1.
  Folate => Tetrahydrofolate. Tetrahydrofolate + 2 NADP+ <=> Folate + 2 NADPH + 2 H+ (R00940, EC 1.5.1.3). Catalysed by dihydrofolate reductase: Dhfr.
  Dihydrofolate <=> Folate. Dihydrofolate + NADP+ <=> Folate + NADPH + H+ (R02236, EC 1.5.1.3). Catalysed by dihydrofolate reductase: Dhfr.
  Enzyme N6-(dihydrolipoyl)lysine <=> Enzyme N6-(lipoyl)lysine. Enzyme N6-(dihydrolipoyl)lysine + NAD+ <=> Enzyme N6-(lipoyl)lysine + NADH + H+ (R07618, EC 1.8.1.4). Catalysed by dihydrolipoyl dehydrogenase: 103578308.
  Pyridoxal <=> Pyridoxal phosphate. Pyridoxal phosphate + H2O <=> Pyridoxal + Orthophosphate (R00173, EC 3.1.3.74). Catalysed by pyridoxal phosphate phosphatase PHOSPHO2: 103569628.
  Pyridoxal <=> Pyridoxal phosphate. ATP + Pyridoxal <=> ADP + Pyridoxal phosphate (R00174, EC 2.7.1.35). Catalysed by pyridoxine kinase: Pdxk (103568710).
  L-Methionine => S-Adenosyl-L-methionine. Orthophosphate + Diphosphate + S-Adenosyl-L-methionine <=> ATP + L-Methionine + H2O (R00177, EC 2.5.1.6). Catalysed by S-adenosylmethionine synthetase: Sam-S (103574892).
  Nicotinate => Nicotinate D-ribonucleotide. Nicotinate D-ribonucleotide + Diphosphate + ADP + Orthophosphate <=> Nicotinate + 5-Phospho-alpha-D-ribose 1-diphosphate + ATP + H2O + H+ (R01724, EC 6.3.4.21). Catalysed by nicotinate phosphoribosyltransferase: Naprt (103569232).
  Cob(I)alamin => Cobamide coenzyme. ATP + Cob(I)alamin <=> Triphosphate + Cobamide coenzyme (R01492, EC 2.5.1.17). Catalysed by cob(I)alamin adenosyltransferase: 103568460.
  Pyridoxine <=> Pyridoxine phosphate. ATP + Pyridoxine <=> ADP + Pyridoxine phosphate (R01909, EC 2.7.1.35). Catalysed by pyridoxine kinase: Pdxk.
  Pyridoxine <=> Pyridoxine phosphate. Pyridoxine + Orthophosphate <=> Pyridoxine phosphate + H2O (R01911, EC 3.1.3.74). Catalysed by pyridoxal phosphate phosphatase PHOSPHO2: 103569628.
  Retinol <=> Retinal. Retinol + NAD+ <=> Retinal + NADH + H+ (R02124, EC 1.1.1.105). Catalysed by all-trans-retinol dehydrogenase (NAD+): 103575214, 103575215, firl (103575272).
  3-(4-Hydroxyphenyl)pyruvate => Homogentisate. 3-(4-Hydroxyphenyl)pyruvate + Oxygen <=> Homogentisate + CO2 (R02521, EC 1.13.11.27). Catalysed by 4-hydroxyphenylpyruvate dioxygenase: Hpd (103579619).
  L-Cysteine => [Enzyme]-S-sulfanylcysteine. [Enzyme]-cysteine + L-Cysteine <=> [Enzyme]-S-sulfanylcysteine + L-Alanine (R07460, EC 2.8.1.7). Catalysed by cysteine desulfurase: Nfs1 (103574347).
  Retinol <=> Retinal. Retinol + NADP+ <=> Retinal + NADPH + H+ (R08379, EC 1.1.1.300). Catalysed by retinol dehydrogenase 12: 103574520, 103574614, 103575833.
  7,8-Dihydrobiopterin => Tetrahydrobiopterin. Tetrahydrobiopterin + NADP+ <=> 7,8-Dihydrobiopterin + NADPH + H+ (R11765, EC 1.5.1.3). Catalysed by dihydrofolate reductase: Dhfr.
  THF-polyglutamate <=> THF-polyglutamate. ATP + THF-polyglutamate(n) + L-Glutamate <=> ADP + Orthophosphate + THF-polyglutamate(n+1) (R04241, EC 6.3.2.17). Catalysed by folylpolyglutamate synthase: Fpgs1.
  THF-polyglutamate => Tetrahydrofolate. THF-polyglutamate + (n-1) H2O <=> Tetrahydrofolate + (n-1) L-Glutamate (R04242, EC 3.4.19.9). Catalysed by gamma-glutamyl hydrolase: 103569120.

[Modules complete in this genome]
  Ubiquinone biosynthesis, eukaryotes, 4-hydroxybenzoate + polyprenyl-PP => ubiquinone (M00128)
  Adenine ribonucleotide biosynthesis, IMP => ADP,ATP (M00049)
  Pyrimidine ribonucleotide biosynthesis, UMP => UDP/UTP,CDP/CTP (M00052)
  C1-unit interconversion, eukaryotes (M00141)
  Glutathione biosynthesis, glutamate => glutathione (M00118)
  Coenzyme A biosynthesis, pantothenate => CoA (M00120)
  Heme biosynthesis, animals and fungi, glycine => heme (M00868)
  Tetrahydrobiopterin biosynthesis, GTP => BH4 (M00842)
  Lipoic acid biosynthesis, eukaryotes, octanoyl-ACP => dihydrolipoyl-H (M00882)
  Lipoic acid biosynthesis, animals and bacteria, octanoyl-ACP => dihydrolipoyl-H => dihydrolipoyl-E2 (M00883)
  Molybdenum cofactor biosynthesis, GTP => molybdenum cofactor (M00880)
